Glucosinolate biosynthesis in Halomonas elongata (strain ATCC 33173 / DSM 2581 / NBRC 15536 / NCIMB 2198 / 1H9)
Subsystem of Path2Models BMID000000140782, a genome-scale metabolic model of Halomonas elongata (strain ATCC 33173 / DSM 2581 / NBRC 15536 / NCIMB 2198 / 1H9). It holds 3 reactions and 6 genes.
The model assigns no subsystems; reactions are grouped by the KEGG pathway of their KEGG reaction, so a group may be only a fragment of its pathway. Arrows are two-way because the pipeline did not curate directions.

reaction | equation | compartment | EC | gene rule | PMID
L-Valine:2-oxoglutarate aminotransferase | 3-methyl-2-oxobutanoate + L-glutamate <=> L-valine zwitterion + 2-oxoglutarate | intracellular | 2.6.1.42, 2.6.1.6 | HELO_RS01885 [HELO_1357] or HELO_RS10365 [HELO_2877] or HELO_RS05455 [HELO_2013] or HELO_RS08505 [HELO_2552] or MetaCyc_GJEE_372_MONOMER or MetaCyc_GJEE_1932_MONOMER | -
L-Isoleucine:2-oxoglutarate aminotransferase | 2-oxoglutarate + L-isoleucine zwitterion <=> (S)-3-methyl-2-oxovalerate + L-glutamate | intracellular | 2.6.1.42, 2.6.1.67 | HELO_RS01885 [HELO_1357] or HELO_RS10365 [HELO_2877] or HELO_RS08505 [HELO_2552] or MetaCyc_GJEE_372_MONOMER or MetaCyc_GJEE_1932_MONOMER | -
L-Leucine:2-oxoglutarate aminotransferase | 4-methyl-2-oxopentanoate + L-glutamate <=> L-leucine zwitterion + 2-oxoglutarate | intracellular | 2.6.1.42, 2.6.1.6, 2.6.1.67 | HELO_RS01885 [HELO_1357] or HELO_RS10365 [HELO_2877] or HELO_RS08505 [HELO_2552] or MetaCyc_GJEE_372_MONOMER or MetaCyc_GJEE_1932_MONOMER | -

Genes: HELO_RS01885, HELO_RS10365, HELO_RS05455, HELO_RS08505, MetaCyc_GJEE_372_MONOMER, MetaCyc_GJEE_1932_MONOMER